AGORA2 Bacteroides thetaiotaomicron CL09T03C10: Folate metabolism
Organism: Bacteroides thetaiotaomicron CL09T03C10
24 reactions and 22 genes.

1. 4-amino-4-deoxychorismate synthase, EC 2.6.1.85
   chorismate + L-glutamine => 4-amino-4-deoxychorismate + L-glutamate  (cytosol)
   Genes: 997888.3.3873_22.peg or 997888.3.3874_21.peg

2. dihydrofolate synthase, EC 6.3.2.12
   ATP + Dihydropteroate + L-glutamate => ADP + 7,8-Dihydrofolate + proton + hydrogenphosphate  (cytosol)
   Genes: 997888.3.955_11_19.peg

3. dihydrofolate reductase, EC 1.5.1.3
   7,8-Dihydrofolate + Nicotinamide adenine dinucleotide phosphate <=> Folate + Nicotinamide adenine dinucleotide phosphate - reduced  (cytosol)
   Genes: HMPREF1057_RS12765 or HMPREF1057_RS02120

4. Dihydrofolate Reductase, EC 1.5.1.3
   7,8-Dihydrofolate + proton + Nicotinamide adenine dinucleotide phosphate - reduced <=> Nicotinamide adenine dinucleotide phosphate + 5,6,7,8-Tetrahydrofolate  (cytosol)
   Genes: 997888.3.2792_12.peg or 997888.3.3691_12.peg

5. TetrahydrofolateL-glutamate gamma-ligase (ADP-forming), EC 6.3.2.17
   ATP + L-glutamate + 5,6,7,8-Tetrahydrofolate => ADP + proton + hydrogenphosphate + Tetrahydrofolyl-[Glu](2)  (cytosol)
   Genes: 997888.3.955_11_19.peg

6. Formate-Tetrahydrofolate Ligase, EC 6.3.2.17
   ATP + Formate + 5,6,7,8-Tetrahydrofolate => 10-Formyltetrahydrofolate + ADP + hydrogenphosphate  (cytosol)
   Genes: HMPREF1057_RS14095

7. Folylpolyglutamate Synthetase (10Fthf), EC 6.3.2.17
   10-Formyltetrahydrofolate + ATP + 4 L-glutamate => 10-formyltetrahydrofolate-[Glu](5) + ADP + 3 Water + proton + hydrogenphosphate  (cytosol)
   Genes: HMPREF1057_RS02865 and HMPREF1057_RS02865

8. formyltetrahydrofolate deformylase, EC 3.5.1.10
   10-Formyltetrahydrofolate + Water => Formate + proton + 5,6,7,8-Tetrahydrofolate  (cytosol)
   Genes: HMPREF1057_RS02990

9. Methenyltetrahydrofolate Cyclohydrolase, EC 3.5.4.9
   Water + 5,10-Methenyltetrahydrofolate <=> 10-Formyltetrahydrofolate + proton  (cytosol)
   Genes: HMPREF1057_RS14095 or (HMPREF1057_RS04140 and HMPREF1057_RS04140)

10. alkaline phosphatase (Dihydroneopterin), EC 3.1.3.1
   7,8-dihydroneopterin 3-triphosphate(4-) + 3 Water => Dihydroneopterin + 2 proton + 3 hydrogenphosphate  (cytosol)
   Genes: HMPREF1057_RS07850 or HMPREF1057_RS04780

11. dihydroneopterin aldolase, EC 4.1.2.25
   Dihydroneopterin => 2-Amino-4-hydroxy-6-hydroxymethyl-7,8-dihydropteridine + glycolaldehyde  (cytosol)
   Genes: 997888.3.2922_7.peg

12. dihydropteroate synthase, EC 2.5.1.15
   2-Amino-4-hydroxy-6-hydroxymethyl-7,8-dihydropteridine + 4-Aminobenzoate => Dihydropteroate + Water  (cytosol)
   Genes: HMPREF1057_RS07990

13. 2-amino-4-hydroxy-6-hydroxymethyldihydropteridine diphosphokinase, EC 2.7.6.3
   2-Amino-4-hydroxy-6-hydroxymethyl-7,8-dihydropteridine + ATP => 2-Amino-4-hydroxy-6-hydroxymethyl-7,8-dihydropteridine diphosphate + AMP + proton  (cytosol)
   Genes: 997888.3.2039.peg or 997888.3.2497.peg

14. dihydropteroate synthase, EC 2.5.1.15
   2-Amino-4-hydroxy-6-hydroxymethyl-7,8-dihydropteridine diphosphate + 4-Aminobenzoate => Dihydropteroate + Diphosphate  (cytosol)
   Genes: 997888.3.3332.peg

15. Meso-diaminopimelate D-dehydrogenase, EC 1.4.1.16
   meso-2,6-Diaminoheptanedioate + Water + Nicotinamide adenine dinucleotide phosphate <=> proton + L-2-Amino-6-oxopimelate + Nicotinamide adenine dinucleotide phosphate - reduced + Ammonium  (cytosol)
   Genes: 997888.3.974.peg

16. Dihydroneopterin triphosphate pyrophosphatase, EC 3.6.1.-
   7,8-dihydroneopterin 3-triphosphate(4-) + Water => Dihydroneopterin monophosphate + proton + Diphosphate  (cytosol)

17. Dihydroneopterin monophosphate dephosphorylase, EC 3.6.1.-
   Dihydroneopterin monophosphate + Water => Dihydroneopterin + hydrogenphosphate  (cytosol)

18. 5-Formethyltetrahydrofolate Cyclo-Ligase, EC 6.3.3.2
   5-formyltetrahydrofolate(2-) + ATP => ADP + 5,10-Methenyltetrahydrofolate + hydrogenphosphate  (cytosol)
   Genes: HMPREF1057_RS05165

19. Methylenetetrahydrofolate Dehydrogenase (NADP), EC 1.5.1.5
   5,10-Methylenetetrahydrofolate + Nicotinamide adenine dinucleotide phosphate <=> 5,10-Methenyltetrahydrofolate + Nicotinamide adenine dinucleotide phosphate - reduced  (cytosol)
   Genes: HMPREF1057_RS04140 and HMPREF1057_RS04140

20. methylenetetrahydrofolate reductase NADPH2, EC 1.5.1.20
   5-Methyltetrahydrofolate + Nicotinamide adenine dinucleotide phosphate <=> 2 proton + 5,10-Methylenetetrahydrofolate + Nicotinamide adenine dinucleotide phosphate - reduced  (cytosol)
   Genes: HMPREF1057_RS07295

21. GTP 7, 8-8, 9-Dihydrolase, EC 3.5.4.16
   GTP + Water => Formamidopyrimidine nucleoside triphosphate  (cytosol)
   Genes: HMPREF1057_RS06590

22. Formamidopyrimidine Nucleoside Triphosphate 7, 8-8, 9-Dihydrolase, EC 3.5.4.16
   Formamidopyrimidine nucleoside triphosphate + Water => 2,5-Diaminopyrimidine nucleoside triphosphate + Formate + proton  (cytosol)
   Genes: HMPREF1057_RS06590

23. GTP 7, 8-8, 9-Dihydrolase, EC 3.5.4.16
   2,5-Diaminopyrimidine nucleoside triphosphate => 2,5-Diamino-6-(5-triphosphoryl-3,4-trihydroxy-2-oxopentyl)- amino-4-oxopyrimidine  (cytosol)
   Genes: HMPREF1057_RS06590

24. 2-Amino-4-Hydroxy-6- (Erythro-1, 2, 3-Trihydroxypropyl) Dihydropteridine Triphosphate 7, 8-8, 9-Dihydrolase, EC 3.5.4.16
   7,8-dihydroneopterin 3-triphosphate(4-) + Water => 2,5-Diamino-6-(5-triphosphoryl-3,4-trihydroxy-2-oxopentyl)- amino-4-oxopyrimidine  (cytosol)
   Genes: HMPREF1057_RS06590